Pathway: One carbon pool by folate - Rhodoferax sp. GW822-FHT02A01
KEGG pathway rhog00670
Organism: Rhodoferax sp. GW822-FHT02A01 (Prokaryotes > Bacteria > Betaproteobacteria > Rhodoferax)
Projected from a reference pathway through KEGG orthologs, so not all of it need apply to this organism.
Only part of this genome's gene assignments is listed here.
Class: Metabolism > Metabolism of cofactors and vitamins

[Reactions]
L-Methionine => S-Adenosyl-L-methionine. Orthophosphate + Diphosphate + S-Adenosyl-L-methionine <=> ATP + L-Methionine + H2O (R00177, EC 2.5.1.6). Catalysed by S-adenosylmethionine synthetase: metK (AAGF34_01290).
Tetrahydrofolate <=> 5,10-Methylenetetrahydrofolate. [Protein]-S8-aminomethyldihydrolipoyllysine + Tetrahydrofolate <=> Dihydrolipoylprotein + 5,10-Methylenetetrahydrofolate + Ammonia (R04125, EC 2.1.2.10). Catalysed by glycine cleavage system T protein (aminomethyltransferase): gcvT (AAGF34_17675).
5,10-Methenyltetrahydrofolate => Folinic acid. Folinic acid <=> 5,10-Methenyltetrahydrofolate + H2O (R02300, EC 2.1.2.10). Catalysed by glycine cleavage system T protein (aminomethyltransferase): gcvT.
10-Formyltetrahydrofolate => Tetrahydrofolate. 10-Formyltetrahydrofolate + H2O <=> Formate + Tetrahydrofolate (R00944, EC 3.5.1.10). Catalysed by formyltetrahydrofolate deformylase: purU (AAGF34_05540).
10-Formyltetrahydrofolate <=> Tetrahydrofolate. 10-Formyltetrahydrofolate + 1-(5'-Phosphoribosyl)-5-amino-4-imidazolecarboxamide <=> Tetrahydrofolate + 1-(5'-Phosphoribosyl)-5-formamido-4-imidazolecarboxamide (R04560, EC 2.1.2.3). Catalysed by phosphoribosylaminoimidazolecarboxamide formyltransferase / IMP cyclohydrolase: purH (AAGF34_11650).
L-Homocysteine => L-Methionine. S-Methyl-L-methionine + L-Homocysteine <=> 2 L-Methionine (R11063, EC 2.1.1.10). Catalysed by homocysteine S-methyltransferase: mmuM (AAGF34_09775).

[Other genes on the map]
lpdA (AAGF34_19720): dihydrolipoyl dehydrogenase [K00382; EC 1.8.1.4]
lpdA (AAGF34_19850): dihydrolipoyl dehydrogenase [K00382; EC 1.8.1.4]
